A KEGG organism pathway
Organism: Erythranthe guttata (spotted monkey flower) (Eukaryotes > Plants > Eudicots > Lopseed family) (part 6 of 13)
Derived from the reference map by orthology, which does not show that the pathway is active here.

Reaction sequence 88:
11. Dihydropteroate <=> Dihydrofolate. ATP + Dihydropteroate + L-Glutamate <=> ADP + Orthophosphate + Dihydrofolate (R02237, EC 6.3.2.12, 6.3.2.17). Catalysed by folylpolyglutamate synthase: DFC (105949381), DFB (105960421); dihydrofolate synthase: GLA1 (105977880).
12. Dihydrofolate <=> Tetrahydrofolate. Tetrahydrofolate + NAD+ <=> Dihydrofolate + NADH + H+ (R00936, EC 1.5.1.3). Catalysed by dihydrofolate reductase / thymidylate synthase: 105963185. Alternatively: Tetrahydrofolate + NADP+ <=> Dihydrofolate + NADPH + H+ (R00939, EC 1.5.1.3). Catalysed by dihydrofolate reductase / thymidylate synthase: 105963185.

Reaction sequence 89:
1. D-Ribulose 1,5-bisphosphate <=> 2-Phosphoglycolate + 3-Phospho-D-glycerate. D-Ribulose 1,5-bisphosphate + Oxygen <=> 3-Phospho-D-glycerate + 2-Phosphoglycolate (R03140, EC 4.1.1.39). Catalysed by ribulose-bisphosphate carboxylase small chain: 105957210, 105957213, 105958144, 105962755, 105975325.
2. 2-Phosphoglycolate <=> Glycolate. 2-Phosphoglycolate + H2O <=> Glycolate + Orthophosphate (R01334, EC 3.1.3.18). Catalysed by phosphoglycolate phosphatase: 105955624, PGLP2 (105960760).
3. Glycolate + Oxygen <=> Glyoxylate + Hydrogen peroxide (R00475, EC 1.1.3.15). Catalysed by (S)-2-hydroxy-acid oxidase: 105957108, 105957109, GOX3 (105962474), 105975694.
4. Hydrogen peroxide => Oxygen. 2 Hydrogen peroxide <=> Oxygen + 2 H2O (R00009, EC 1.11.1.6). Catalysed by catalase: 105959415, 105965917.
5. From the product of step 3: Glyoxylate + L-Glutamate <=> 2-Oxoglutarate + Glycine. Glycine + 2-Oxoglutarate <=> Glyoxylate + L-Glutamate (R00372, EC 2.6.1.4, 2.6.1.44). Catalysed by alanine-glyoxylate transaminase / (R)-3-amino-2-methylpropionate-pyruvate transaminase: 105953158, 105960066, AGT2 (105973061); alanine-glyoxylate transaminase / serine-glyoxylate transaminase / serine-pyruvate transaminase: AGT (105958670); glutamate--glyoxylate aminotransferase: 105968054.
* Alternative to step 5: Glyoxylate <=> Glycine. L-Alanine + Glyoxylate <=> Pyruvate + Glycine (R00369, EC 2.6.1.44). Catalysed by alanine-glyoxylate transaminase / (R)-3-amino-2-methylpropionate-pyruvate transaminase: 105953158, 105960066, AGT2; alanine-glyoxylate transaminase / serine-glyoxylate transaminase / serine-pyruvate transaminase: AGT; glutamate--glyoxylate aminotransferase: 105968054.
6. Glycine <=> L-Serine. 5,10-Methylenetetrahydrofolate + Glycine + H2O <=> Tetrahydrofolate + L-Serine (R00945, EC 2.1.2.1). Catalysed by glycine hydroxymethyltransferase: 105960176, 105963143, 105964521, 105970117, 105972641, 105973897, SHM3 (105977152).
7. L-Serine + Glyoxylate <=> Hydroxypyruvate + Glycine (R00588, EC 2.6.1.45). Catalysed by alanine-glyoxylate transaminase / serine-glyoxylate transaminase / serine-pyruvate transaminase: AGT.
8. Hydroxypyruvate <=> D-Glycerate. D-Glycerate + NAD+ <=> Hydroxypyruvate + NADH + H+ (R01388, EC 1.1.1.29, 1.1.1.81). Catalysed by glycerate dehydrogenase: HPR (105954642); glyoxylate/hydroxypyruvate reductase: 105956205, 105975670. Alternatively: D-Glycerate + NADP+ <=> Hydroxypyruvate + NADPH + H+ (R01392, EC 1.1.1.79, 1.1.1.81). Catalysed by glyoxylate/hydroxypyruvate reductase: 105956205, 105975670; glyoxylate/succinic semialdehyde reductase: GLYR1 (105965299), GLYR2 (105969929).
9. D-Glycerate <=> 3-Phospho-D-glycerate. ATP + D-Glycerate <=> ADP + 3-Phospho-D-glycerate (R01514, EC 2.7.1.31). Catalysed by D-glycerate 3-kinase: 105975859.
10. From the product of step 7: Glycine <=> Ammonia. Reaction R01221 (105967084, GLDP1, 105949063, 105954684, 105960526, 105962785, 105962813, 105968758, 105950903, 105975068), as in step 4 of reaction sequence 50.

Reaction sequence 90 (genes listed for only part of it):
1. trans,trans-Farnesyl diphosphate <=> Presqualene diphosphate. 2 trans,trans-Farnesyl diphosphate <=> Diphosphate + Presqualene diphosphate (R00702, EC 2.5.1.21). Catalysed by farnesyl-diphosphate farnesyltransferase: 105952034, 105957692.
2. Presqualene diphosphate <=> Squalene. Presqualene diphosphate + NADPH + H+ <=> Diphosphate + Squalene + NADP+ (R02872, EC 2.5.1.21). Catalysed by farnesyl-diphosphate farnesyltransferase: 105952034, 105957692.
3. Squalene <=> (S)-2,3-Epoxysqualene. Squalene + Oxygen + [Reduced NADPH---hemoprotein reductase] <=> (S)-2,3-Epoxysqualene + [Oxidized NADPH---hemoprotein reductase] + H2O (R02874, EC 1.14.14.17). Catalysed by squalene monooxygenase: 105956088, 105961564.
4. (S)-2,3-Epoxysqualene <=> Lanosterol. Reaction R03199. No gene is listed for this step.
5. Lanosterol <=> 4,4-Dimethyl-5alpha-cholesta-8,14,24-trien-3beta-ol. Lanosterol + 3 [Reduced NADPH---hemoprotein reductase] + 3 Oxygen <=> 4,4-Dimethyl-5alpha-cholesta-8,14,24-trien-3beta-ol + Formate + 3 [Oxidized NADPH---hemoprotein reductase] + 4 H2O (R05640, EC 1.14.14.154). Catalysed by sterol 14alpha-demethylase: 105957739, 105968057.
6. 4,4-Dimethyl-5alpha-cholesta-8,14,24-trien-3beta-ol <=> 14-Demethyllanosterol. 14-Demethyllanosterol + NADP+ <=> 4,4-Dimethyl-5alpha-cholesta-8,14,24-trien-3beta-ol + NADPH + H+ (R05639, EC 1.3.1.70). Catalysed by Delta14-sterol reductase: FK.
7. 14-Demethyllanosterol <=> 4alpha-Methylzymosterol-4-carboxylate. Reaction R07509. No gene is listed for this step.
8. 4alpha-Methylzymosterol-4-carboxylate <=> 3-Keto-4-methylzymosterol. Reaction R07494. No gene is listed for this step.
9. 3-Keto-4-methylzymosterol <=> 4alpha-Methylzymosterol. Reaction R07495. No gene is listed for this step.
10. 4alpha-Methylzymosterol <=> 4alpha-Carboxy-5alpha-cholesta-8,24-dien-3beta-ol. Reaction R12403. No gene is listed for this step.
11. 4alpha-Carboxy-5alpha-cholesta-8,24-dien-3beta-ol <=> Zymosterone. Reaction R12404. No gene is listed for this step.
12. Zymosterone <=> Zymosterol. Reaction R12405. No gene is listed for this step.
13. Zymosterol <=> 5alpha-Cholest-8-en-3beta-ol. Zymosterol + NADPH + H+ <=> 5alpha-Cholest-8-en-3beta-ol + NADP+ (R07498, EC 1.3.1.72). Catalysed by Delta24-sterol reductase: DWF1.
14. 5alpha-Cholest-8-en-3beta-ol <=> Lathosterol. Lathosterol <=> 5alpha-Cholest-8-en-3beta-ol (R03353, EC 5.3.3.5). Catalysed by cholestenol Delta-isomerase: HYD1.
15. Lathosterol <=> 7-Dehydrocholesterol. Lathosterol + 2 Ferrocytochrome b5 + Oxygen + 2 H+ <=> 7-Dehydrocholesterol + 2 Ferricytochrome b5 + 2 H2O (R07215, EC 1.14.19.20). Catalysed by Delta7-sterol 5-desaturase: 105974146, 105976020.
16. 7-Dehydrocholesterol <=> Cholesterol. Cholesterol + NAD+ <=> 7-Dehydrocholesterol + NADH + H+ (R01451, EC 1.3.1.21). Catalysed by 7-dehydrocholesterol reductase: DWF5. Alternatively: Cholesterol + NADP+ <=> 7-Dehydrocholesterol + NADPH + H+ (R01456, EC 1.3.1.21). Catalysed by 7-dehydrocholesterol reductase: DWF5.

Reaction sequence 91:
1. 1-Phosphatidyl-D-myo-inositol <=> (GlcNAc)1 (Ino-P)1. UDP-N-acetyl-D-glucosamine + 1-Phosphatidyl-D-myo-inositol <=> UDP + G00143 (R05916, EC 2.4.1.198). Catalysed by phosphatidylinositol N-acetylglucosaminyltransferase subunit A: SETH2 (105959938); phosphatidylinositol N-acetylglucosaminyltransferase subunit H: 105965038; phosphatidylinositol N-acetylglucosaminyltransferase subunit C: SETH1 (105976864); phosphatidylinositol N-acetylglucosaminyltransferase subunit Q: 105976705; phosphatidylinositol N-acetylglucosaminyltransferase subunit P: 105955889; dolichol phosphate-mannose biosynthesis regulatory protein: DPMS2 (105948895).
2. (GlcNAc)1 (Ino-P)1 <=> (GlcN)1 (Ino-P)1. G00143 + H2O <=> G00144 + Acetate (R05917, EC 3.5.1.89). Catalysed by N-acetylglucosaminylphosphatidylinositol deacetylase: 105975896.
3. (GlcN)1 (Ino-P)1 <=> (GlcN)1 (Ino(acyl)-P)1. G00144 + Palmitoyl-CoA <=> G00145 + CoA (R05918, EC 2.3.-.-). Catalysed by glucosaminylphosphatidylinositol acyltransferase: 105954176, 105969650.
4. (GlcN)1 (Ino(acyl)-P)1 <=> (GlcN)1 (Ino(acyl)-P)1 (Man)1. Dolichyl phosphate D-mannose + G00145 <=> Dolichyl phosphate + G00146 (R05919, EC 2.4.1.-). Catalysed by GPI mannosyltransferase 1 subunit M: 105964885, 105964943, PNT1 (105965139); GPI mannosyltransferase 1 subunit X: 105962411.
5. (GlcN)1 (Ino(acyl)-P)1 (Man)1 <=> (GlcN)1 (Ino(acyl)-P)1 (Man)2. G00146 + Dolichyl phosphate D-mannose <=> G13128 + Dolichyl phosphate (R12350, EC 2.4.1.-). Catalysed by GPI mannosyltransferase 2: 105951043.
6. (GlcN)1 (Ino(acyl)-P)1 (Man)2 <=> (GlcN)1 (Ino(acyl)-P)1 (Man)2 (EtN)1 (P)1. G13128 + Phosphatidylethanolamine <=> G00148 + 1,2-Diacyl-sn-glycerol (R12351, EC 2.7.-.-). Catalysed by GPI ethanolamine phosphate transferase 1: 105969010.
7. (GlcN)1 (Ino(acyl)-P)1 (Man)2 (EtN)1 (P)1 <=> (GlcN)1 (Ino(acyl)-P)1 (Man)3 (EtN)1 (P)1. Dolichyl phosphate D-mannose + G00148 <=> Dolichyl phosphate + G00149 (R05922, EC 2.4.1.-). Catalysed by GPI mannosyltransferase 3: 105961396.
8. (GlcN)1 (Ino(acyl)-P)1 (Man)3 (EtN)1 (P)1 <=> (GlcN)1 (Ino(acyl)-P)1 (Man)3 (EtN)2 (P)2. Phosphatidylethanolamine + G00149 <=> 1,2-Diacyl-sn-glycerol + G13044 (R08107, EC 2.7.-.-). Catalysed by GPI ethanolamine phosphate transferase 2/3 subunit F: 105976019; GPI ethanolamine phosphate transferase 3 subunit O: 105959455, 105974849.
9. (GlcN)1 (Ino(acyl)-P)1 (Man)3 (EtN)2 (P)2 <=> (GlcN)1 (Ino(acyl)-P)1 (Man)3 (EtN)3 (P)3. Phosphatidylethanolamine + G13044 <=> 1,2-Diacyl-sn-glycerol + G13152 (R12702, EC 2.7.-.-). Catalysed by GPI ethanolamine phosphate transferase 2/3 subunit F: 105976019; ethanolamine phosphate transferase 2 subunit G: 105955881.

Reaction sequence 92 (genes listed for only part of it):
1. L-Aspartate <=> 4-Phospho-L-aspartate. Reaction R00480 (105961074, 105968151, 105974279), as in step 1 of reaction sequence 21.
2. 4-Phospho-L-aspartate <=> L-Aspartate 4-semialdehyde. Reaction R02291 (105966119), as in step 2 of reaction sequence 21.
3. L-Aspartate 4-semialdehyde <=> L-Homoserine. Reaction R01773 (105974279), as in step 3 of reaction sequence 33. Alternatively: Reaction R01775 (105974279), as in step 3 of reaction sequence 33.
4. L-Homoserine <=> O-Succinyl-L-homoserine. Reaction R01777. No gene is listed for this step.
5. O-Succinyl-L-homoserine <=> L-Cystathionine. O-Succinyl-L-homoserine + L-Cysteine <=> L-Cystathionine + Succinate (R03260, EC 2.5.1.48). Catalysed by cystathionine gamma-synthase: 105960948, 105970821.
6. From the product of step 3: L-Homoserine <=> O-Phospho-L-homoserine. Reaction R01771 (HSK), as in step 4 of reaction sequence 33.
7. O-Phospho-L-homoserine <=> L-Cystathionine. Reaction R13363. No gene is listed for this step.
8. L-Cystathionine <=> L-Homocysteine. L-Cystathionine + H2O <=> L-Homocysteine + Ammonia + Pyruvate (R01286, EC 4.4.1.13). Catalysed by cysteine-S-conjugate beta-lyase: 105976675.
9. L-Homocysteine <=> L-Methionine. 5-Methyltetrahydropteroyltri-L-glutamate + L-Homocysteine <=> Tetrahydropteroyltri-L-glutamate + L-Methionine (R04405, EC 2.1.1.14). Catalysed by 5-methyltetrahydropteroyltriglutamate--homocysteine methyltransferase: 105949952, 105956841, MS3 (105959010).

Reaction sequence 93 (genes listed for only part of it):
1. Malonyl-[acyl-carrier protein] <=> Malonyl-[acp] methyl ester. Reaction R09543. No gene is listed for this step.
2. Malonyl-[acp] methyl ester <=> 3-Ketoglutaryl-[acp] methyl ester. Malonyl-[acp] methyl ester + Malonyl-[acyl-carrier protein] <=> 3-Ketoglutaryl-[acp] methyl ester + CO2 + Acyl-carrier protein (R10115, EC 2.3.1.179). Catalysed by 3-oxoacyl-[acyl-carrier-protein] synthase II: KASI, 105955397, 105968014, 105970259, 105970977, 105973614.
3. 3-Ketoglutaryl-[acp] methyl ester <=> 3-Hydroxyglutaryl-[acp] methyl ester. 3-Ketoglutaryl-[acp] methyl ester + NADPH + H+ <=> 3-Hydroxyglutaryl-[acp] methyl ester + NADP+ (R10116, EC 1.1.1.100). Catalysed by 3-oxoacyl-[acyl-carrier protein] reductase: 105970961, 105976605.
4. 3-Hydroxyglutaryl-[acp] methyl ester <=> Enoylglutaryl-[acp] methyl ester. 3-Hydroxyglutaryl-[acp] methyl ester <=> Enoylglutaryl-[acp] methyl ester + H2O (R10117, EC 4.2.1.59). Catalysed by 3-hydroxyacyl-[acyl-carrier-protein] dehydratase: 105949589.
5. Enoylglutaryl-[acp] methyl ester <=> Glutaryl-[acp] methyl ester. Enoylglutaryl-[acp] methyl ester + NADPH + H+ <=> Glutaryl-[acp] methyl ester + NADP+ (R10118, EC 1.3.1.10). Catalysed by enoyl-[acyl-carrier protein] reductase I: MOD1, 105976719.
6. Glutaryl-[acp] methyl ester <=> 3-Ketopimeloyl-[acp] methyl ester. Glutaryl-[acp] methyl ester + Malonyl-[acyl-carrier protein] <=> 3-Ketopimeloyl-[acp] methyl ester + CO2 + Acyl-carrier protein (R10119, EC 2.3.1.179). Catalysed by 3-oxoacyl-[acyl-carrier-protein] synthase II: KASI, 105955397, 105968014, 105970259, 105970977, 105973614.
7. 3-Ketopimeloyl-[acp] methyl ester <=> 3-Hydroxypimeloyl-[acp] methyl ester. 3-Ketopimeloyl-[acp] methyl ester + NADPH + H+ <=> 3-Hydroxypimeloyl-[acp] methyl ester + NADP+ (R10120, EC 1.1.1.100). Catalysed by 3-oxoacyl-[acyl-carrier protein] reductase: 105970961, 105976605.
8. 3-Hydroxypimeloyl-[acp] methyl ester <=> Enoylpimeloyl-[acp] methyl ester. 3-Hydroxypimeloyl-[acp] methyl ester <=> Enoylpimeloyl-[acp] methyl ester + H2O (R10121, EC 4.2.1.59). Catalysed by 3-hydroxyacyl-[acyl-carrier-protein] dehydratase: 105949589.
9. Enoylpimeloyl-[acp] methyl ester <=> Pimeloyl-[acyl-carrier protein] methyl ester. Enoylpimeloyl-[acp] methyl ester + NADPH + H+ <=> Pimeloyl-[acyl-carrier protein] methyl ester + NADP+ (R10122, EC 1.3.1.10). Catalysed by enoyl-[acyl-carrier protein] reductase I: MOD1, 105976719.
10. Pimeloyl-[acyl-carrier protein] methyl ester <=> Pimeloyl-[acyl-carrier protein]. Reaction R09725. No gene is listed for this step.

Reaction sequence 94 (genes listed for only part of it):
1. L-Glutamyl-tRNA(Glu) <=> (S)-4-Amino-5-oxopentanoate. Reaction R04109 (105949671, 105959310, 105972634), as in step 2 of reaction sequence 15.
2. (S)-4-Amino-5-oxopentanoate <=> 5-Aminolevulinate. Reaction R02272 (105960030, 105973847), as in step 3 of reaction sequence 15.
3. 5-Aminolevulinate <=> Porphobilinogen. Reaction R00036 (105974326), as in step 4 of reaction sequence 15.
4. Porphobilinogen <=> Hydroxymethylbilane. Reaction R00084 (105962132, 105968905), as in step 5 of reaction sequence 15.
5. Hydroxymethylbilane <=> Uroporphyrinogen III. Reaction R03165 (105959198, 105971284), as in step 6 of reaction sequence 15.
6. Uroporphyrinogen III <=> Coproporphyrinogen III. Reaction R03197 (HEME2, HEME1), as in step 7 of reaction sequence 15.
7. Coproporphyrinogen III <=> Coproporphyrin III. Coproporphyrinogen III + 3 Oxygen <=> Coproporphyrin III + 3 Hydrogen peroxide (R04178, EC 1.3.3.15). Catalysed by protoporphyrinogen/coproporphyrinogen III oxidase: PPOX, HEMG2.
8. Coproporphyrin III <=> Fe-coproporphyrin III. Fe-coproporphyrin III + 2 H+ <=> Coproporphyrin III + Fe2+ (R11329, EC 4.99.1.9). Catalysed by protoporphyrin/coproporphyrin ferrochelatase: 105967046, 105976865, 105977029.
9. Fe-coproporphyrin III <=> Heme. Reaction R11522. No gene is listed for this step.

Reaction sequence 95 (genes listed for only part of it):
1. UDP-N-acetyl-alpha-D-glucosamine <=> UDP-3-O-(3-hydroxytetradecanoyl)-N-acetylglucosamine. (3R)-3-Hydroxytetradecanoyl-[acyl-carrier protein] + UDP-N-acetyl-alpha-D-glucosamine <=> Acyl-carrier protein + UDP-3-O-(3-hydroxytetradecanoyl)-N-acetylglucosamine (R04567, EC 2.3.1.129). Catalysed by UDP-N-acetylglucosamine acyltransferase: LPXA (105969204).
2. UDP-3-O-(3-hydroxytetradecanoyl)-N-acetylglucosamine <=> UDP-3-O-(3-hydroxytetradecanoyl)-D-glucosamine. UDP-3-O-(3-hydroxytetradecanoyl)-N-acetylglucosamine + H2O <=> UDP-3-O-(3-hydroxytetradecanoyl)-D-glucosamine + Acetate (R04587, EC 3.5.1.108). Catalysed by UDP-3-O-[3-hydroxymyristoyl] N-acetylglucosamine deacetylase: LPXC1 (105966124).
3. UDP-3-O-(3-hydroxytetradecanoyl)-D-glucosamine <=> UDP-2,3-bis(3-hydroxytetradecanoyl)glucosamine. UDP-3-O-(3-hydroxytetradecanoyl)-D-glucosamine + (3R)-3-Hydroxytetradecanoyl-[acyl-carrier protein] <=> UDP-2,3-bis(3-hydroxytetradecanoyl)glucosamine + Acyl-carrier protein (R04550, EC 2.3.1.191). Catalysed by UDP-3-O-[3-hydroxymyristoyl] glucosamine N-acyltransferase: 105968610.
4. UDP-2,3-bis(3-hydroxytetradecanoyl)glucosamine <=> Lipid X. Reaction R04549. No gene is listed for this step.
5. UDP-2,3-bis(3-hydroxytetradecanoyl)glucosamine + Lipid X <=> Lipid A disaccharide. UDP-2,3-bis(3-hydroxytetradecanoyl)glucosamine + Lipid X <=> UDP + Lipid A disaccharide (R04606, EC 2.4.1.182). Catalysed by lipid-A-disaccharide synthase: LPXB (105978018).
6. Lipid A disaccharide <=> 2,3,2'3'-Tetrakis(3-hydroxytetradecanoyl)-D-glucosaminyl-1,6-beta-D-glucosamine 1,4'-bisphosphate. ATP + Lipid A disaccharide <=> ADP + 2,3,2'3'-Tetrakis(3-hydroxytetradecanoyl)-D-glucosaminyl-1,6-beta-D-glucosamine 1,4'-bisphosphate (R04657, EC 2.7.1.130). Catalysed by tetraacyldisaccharide 4'-kinase: LPXK (105961940).
7. 2,3,2'3'-Tetrakis(3-hydroxytetradecanoyl)-D-glucosaminyl-1,6-beta-D-glucosamine 1,4'-bisphosphate <=> 3-Deoxy-D-manno-octulosonyl-lipid IV(A). 2,3,2'3'-Tetrakis(3-hydroxytetradecanoyl)-D-glucosaminyl-1,6-beta-D-glucosamine 1,4'-bisphosphate + CMP-3-deoxy-D-manno-octulosonate <=> 3-Deoxy-D-manno-octulosonyl-lipid IV(A) + CMP (R04658, EC 2.4.99.12). Catalysed by 3-deoxy-D-manno-octulosonic-acid transferase: KDTA (105952831).
8. 3-Deoxy-D-manno-octulosonyl-lipid IV(A) <=> KDO2-lipid IVA. 3-Deoxy-D-manno-octulosonyl-lipid IV(A) + CMP-3-deoxy-D-manno-octulosonate <=> KDO2-lipid IVA + CMP (R05074, EC 2.4.99.13). Catalysed by 3-deoxy-D-manno-octulosonic-acid transferase: KDTA.
9. KDO2-lipid IVA <=> Lauroyl-KDO2-lipid IV(A). Reaction R05146. No gene is listed for this step.
10. Lauroyl-KDO2-lipid IV(A) <=> KDO2-lipid A. Reaction R05075. No gene is listed for this step.

Reaction sequence 96 (genes listed for only part of it):
1. L-Glutamyl-tRNA(Glu) <=> (S)-4-Amino-5-oxopentanoate. Reaction R04109 (105949671, 105959310, 105972634), as in step 2 of reaction sequence 15.
2. (S)-4-Amino-5-oxopentanoate <=> 5-Aminolevulinate. Reaction R02272 (105960030, 105973847), as in step 3 of reaction sequence 15.
3. 5-Aminolevulinate <=> Porphobilinogen. Reaction R00036 (105974326), as in step 4 of reaction sequence 15.
4. Porphobilinogen <=> Hydroxymethylbilane. Reaction R00084 (105962132, 105968905), as in step 5 of reaction sequence 15.
5. Hydroxymethylbilane <=> Uroporphyrinogen III. Reaction R03165 (105959198, 105971284), as in step 6 of reaction sequence 15.
6. Uroporphyrinogen III <=> Precorrin 2. 2 S-Adenosyl-L-methionine + Uroporphyrinogen III <=> 2 S-Adenosyl-L-homocysteine + Precorrin 2 (R03194, EC 2.1.1.107). Catalysed by uroporphyrin-III C-methyltransferase: UPM1 (105969523).
7. Precorrin 2 <=> Sirohydrochlorin. Reaction R03947. No gene is listed for this step.
8. Sirohydrochlorin <=> Siroheme. Siroheme + 2 H+ <=> Fe2+ + Sirohydrochlorin (R02864, EC 4.99.1.4). Catalysed by sirohydrochlorin ferrochelatase: SIRB (105969521).

Reaction sequence 97 (genes listed for only part of it):
1. AMP <=> IMP. AMP + H2O <=> IMP + Ammonia (R00181, EC 3.5.4.6). Catalysed by AMP deaminase: 105953108, 105967631, 105970055.
2. IMP <=> Inosine. IMP + H2O <=> Inosine + Orthophosphate (R01126, EC 3.1.3.5). Catalysed by 5'/3'-nucleotidase: 105961815, 105975433.
3. From the substrate of step 1: AMP <=> Adenosine. AMP + H2O <=> Adenosine + Orthophosphate (R00183, EC 3.1.3.5). Catalysed by 5'/3'-nucleotidase: 105961815, 105975433.
4. Adenosine <=> Inosine. Reaction R01560. No gene is listed for this step.
5. Inosine <=> Hypoxanthine. Reaction R01863. No gene is listed for this step.
6. Hypoxanthine <=> Xanthine. Hypoxanthine + NAD+ + H2O <=> Xanthine + NADH + H+ (R01768, EC 1.17.1.4). Catalysed by xanthine dehydrogenase/oxidase: 105950632. Alternatively: Hypoxanthine + Oxygen + H2O <=> Xanthine + Hydrogen peroxide (R01769, EC 1.17.3.2). Catalysed by xanthine dehydrogenase/oxidase: 105950632.
7. Xanthine <=> Urate. Xanthine + NAD+ + H2O <=> Urate + NADH + H+ (R02103, EC 1.17.1.4). Catalysed by xanthine dehydrogenase/oxidase: 105950632. Alternatively: Xanthine + H2O + Oxygen <=> Urate + Hydrogen peroxide (R02107, EC 1.17.3.2). Catalysed by xanthine dehydrogenase/oxidase: 105950632.

Reaction sequence 98 (genes listed for only part of it):
1. 4-Hydroxybenzoate + all-trans-Polyprenyl diphosphate <=> 4-Hydroxy-3-polyprenylbenzoate. all-trans-Polyprenyl diphosphate + 4-Hydroxybenzoate <=> 4-Hydroxy-3-polyprenylbenzoate + Diphosphate (R05000, EC 2.5.1.39). Catalysed by 4-hydroxybenzoate polyprenyltransferase: PPT1 (105952220).
2. 4-Hydroxy-3-polyprenylbenzoate <=> 3,4-Dihydroxy-5-polyprenylbenzoate. 4-Hydroxy-3-polyprenylbenzoate + 2 Reduced [2Fe-2S] ferredoxin + Oxygen + 2 H+ <=> 3,4-Dihydroxy-5-polyprenylbenzoate + 2 Oxidized [2Fe-2S] ferredoxin + H2O (R08770, EC 1.14.15.45). Catalysed by 4-hydroxy-3-polyprenylbenzoate 5-hydroxylase / 2-methoxy-6-polyprenylphenol 4-hydroxylase: 105964203.
3. 3,4-Dihydroxy-5-polyprenylbenzoate <=> 3-Methoxy-4-hydroxy-5-polyprenylbenzoate. 3,4-Dihydroxy-5-polyprenylbenzoate + S-Adenosyl-L-methionine <=> 3-Methoxy-4-hydroxy-5-polyprenylbenzoate + S-Adenosyl-L-homocysteine (R08771, EC 2.1.1.114). Catalysed by polyprenyldihydroxybenzoate methyltransferase / 3-demethylubiquinol 3-O-methyltransferase: COQ3 (105964336).
4. 3-Methoxy-4-hydroxy-5-polyprenylbenzoate <=> 2-Polyprenyl-6-methoxyphenol. 3-Methoxy-4-hydroxy-5-polyprenylbenzoate <=> 2-Polyprenyl-6-methoxyphenol + CO2 (R08772, EC 4.1.1.130). Catalysed by 4-hydroxy-3-methoxy-5-polyprenylbenzoate decarboxylase: 105967580.
5. 2-Polyprenyl-6-methoxyphenol <=> 2-Methoxy-6-all-trans-polyprenyl-1,4-benzoquinol. 2-Polyprenyl-6-methoxyphenol + 2 Reduced [2Fe-2S] ferredoxin + Oxygen + 2 H+ <=> 2-Methoxy-6-all-trans-polyprenyl-1,4-benzoquinol + 2 Oxidized [2Fe-2S] ferredoxin + H2O (R13426, EC 1.14.15.46). Catalysed by 4-hydroxy-3-polyprenylbenzoate 5-hydroxylase / 2-methoxy-6-polyprenylphenol 4-hydroxylase: 105964203.
6. 2-Methoxy-6-all-trans-polyprenyl-1,4-benzoquinol <=> 5-Methoxy-2-methyl-3-(all-trans-polyprenyl)benzene-1,4-diol. S-Adenosyl-L-methionine + 2-Methoxy-6-all-trans-polyprenyl-1,4-benzoquinol <=> S-Adenosyl-L-homocysteine + 5-Methoxy-2-methyl-3-(all-trans-polyprenyl)benzene-1,4-diol (R09737, EC 2.1.1.201). Catalysed by 2-methoxy-6-polyprenyl-1,4-benzoquinol methylase: 105956869.
7. 5-Methoxy-2-methyl-3-(all-trans-polyprenyl)benzene-1,4-diol => 2-Polyprenyl-3-methyl-6-methoxy-1,4-benzoquinone. Reaction R13456. No gene is listed for this step.
8. 2-Polyprenyl-3-methyl-6-methoxy-1,4-benzoquinone <=> 2-Polyprenyl-3-methyl-5-hydroxy-6-methoxy-1,4-benzoquinone. Reaction R13408. No gene is listed for this step.
9. 2-Polyprenyl-3-methyl-5-hydroxy-6-methoxy-1,4-benzoquinone <=> Ubiquinone. 2-Polyprenyl-3-methyl-5-hydroxy-6-methoxy-1,4-benzoquinone + S-Adenosyl-L-methionine <=> Ubiquinone + S-Adenosyl-L-homocysteine (R08781, EC 2.1.1.64). Catalysed by polyprenyldihydroxybenzoate methyltransferase / 3-demethylubiquinol 3-O-methyltransferase: COQ3.

Reaction sequence 99:
1. Propanoyl-CoA <=> Propenoyl-CoA. Propanoyl-CoA + Oxygen <=> Propenoyl-CoA + Hydrogen peroxide (R12356, EC 1.3.3.6). Catalysed by acyl-CoA oxidase: 105948652, ACX4, 105966392, ACX2.
2. Propenoyl-CoA <=> 3-Hydroxypropionyl-CoA. 3-Hydroxypropionyl-CoA <=> Propenoyl-CoA + H2O (R03045, EC 4.2.1.17). Catalysed by enoyl-CoA hydratase: ECHIA.
3. 3-Hydroxypropionyl-CoA <=> 3-Hydroxypropanoate. 3-Hydroxypropanoate + CoA <=> 3-Hydroxypropionyl-CoA + H2O (R03158, EC 3.1.2.4). Catalysed by 3-hydroxyisobutyryl-CoA hydrolase: 105952435, 105961786, 105963662, 105967244, 105974038.
4. 3-Hydroxypropanoate <=> 3-Oxopropanoate. 3-Hydroxypropanoate + NAD+ <=> 3-Oxopropanoate + NADH + H+ (R01608, EC 1.1.1.59). Catalysed by 3-hydroxyisobutyrate/3-hydroxypropionate dehydrogenase: 105948759.
5. 3-Oxopropanoate <=> Acetyl-CoA. 3-Oxopropanoate + CoA + NAD+ <=> Acetyl-CoA + CO2 + NADH + H+ (R00705, EC 1.2.1.18, 1.2.1.27). Catalysed by malonate-semialdehyde dehydrogenase (acetylating) / methylmalonate-semialdehyde dehydrogenase: ALDH6B2 (105949591), 105949615. Alternatively: 3-Oxopropanoate + CoA + NADP+ <=> Acetyl-CoA + CO2 + NADPH + H+ (R00706, EC 1.2.1.18). Catalysed by malonate-semialdehyde dehydrogenase (acetylating) / methylmalonate-semialdehyde dehydrogenase: ALDH6B2, 105949615.

Reaction sequence 100 (genes listed for only part of it):
1. Xanthine <=> Urate. Reaction R02103 (105950632), as in step 7 of reaction sequence 97. Alternatively: Reaction R02107 (105950632), as in step 7 of reaction sequence 97.
2. Urate <=> 5-Hydroxyisourate. Urate + Oxygen + H2O <=> 5-Hydroxyisourate + Hydrogen peroxide (R02106, EC 1.7.3.3). Catalysed by urate oxidase: 105977732.
3. 5-Hydroxyisourate <=> 5-Hydroxy-2-oxo-4-ureido-2,5-dihydro-1H-imidazole-5-carboxylate. 5-Hydroxyisourate + H2O <=> 5-Hydroxy-2-oxo-4-ureido-2,5-dihydro-1H-imidazole-5-carboxylate (R06601, EC 3.5.2.17). Catalysed by 5-hydroxyisourate hydrolase / 2-oxo-4-hydroxy-4-carboxy-5-ureidoimidazoline decarboxylase: 105951807.
4. 5-Hydroxy-2-oxo-4-ureido-2,5-dihydro-1H-imidazole-5-carboxylate <=> (S)-Allantoin. 5-Hydroxy-2-oxo-4-ureido-2,5-dihydro-1H-imidazole-5-carboxylate <=> (S)-Allantoin + CO2 (R06604, EC 4.1.1.97). Catalysed by 5-hydroxyisourate hydrolase / 2-oxo-4-hydroxy-4-carboxy-5-ureidoimidazoline decarboxylase: 105951807.
5. (S)-Allantoin <=> Allantoate. (S)-Allantoin + H2O <=> Allantoate (R02425, EC 3.5.2.5). Catalysed by allantoinase: ALN (105968714).
6. Allantoate <=> Urea. Reaction R02422. No gene is listed for this step.

Reaction sequence 101 (genes listed for only part of it):
1. Chorismate <=> Anthranilate. Chorismate + Ammonia <=> Anthranilate + Pyruvate + H2O (R00985, EC 4.1.3.27). Catalysed by anthranilate synthase component I: 105953621, 105959885; anthranilate synthase component II: 105966194. Alternatively: Chorismate + L-Glutamine <=> Anthranilate + Pyruvate + L-Glutamate (R00986, EC 4.1.3.27). Catalysed by anthranilate synthase component I: 105953621, 105959885; anthranilate synthase component II: 105966194.
2. Anthranilate <=> N-(5-Phospho-D-ribosyl)anthranilate. N-(5-Phospho-D-ribosyl)anthranilate + Diphosphate <=> Anthranilate + 5-Phospho-alpha-D-ribose 1-diphosphate (R01073, EC 2.4.2.18). Catalysed by anthranilate phosphoribosyltransferase: 105969476, 105975073.
3. N-(5-Phospho-D-ribosyl)anthranilate <=> 1-(2-Carboxyphenylamino)-1-deoxy-D-ribulose 5-phosphate. Reaction R03509. No gene is listed for this step.
4. 1-(2-Carboxyphenylamino)-1-deoxy-D-ribulose 5-phosphate <=> Indoleglycerol phosphate. 1-(2-Carboxyphenylamino)-1-deoxy-D-ribulose 5-phosphate <=> Indoleglycerol phosphate + CO2 + H2O (R03508, EC 4.1.1.48). Catalysed by indole-3-glycerol phosphate synthase: 105950518, 105975080.
5. Indoleglycerol phosphate <=> L-Tryptophan. L-Serine + Indoleglycerol phosphate <=> L-Tryptophan + D-Glyceraldehyde 3-phosphate + H2O (R02722, EC 4.2.1.20). Catalysed by tryptophan synthase alpha chain: 105952667; tryptophan synthase beta chain: 105948814, 105962016, 105968952; tryptophan synthase beta chain: TSBTYPE2 (105971913).

Reaction sequence 102 (genes listed for only part of it):
1. Ammonia <=> L-Glutamine. ATP + L-Glutamate + Ammonia <=> ADP + Orthophosphate + L-Glutamine (R00253, EC 6.3.1.2). Catalysed by glutamine synthetase: 105949102, 105958812, 105961498, 105965103, 105972354.
2. L-Glutamine <=> Carbamoyl phosphate. 2 ATP + L-Glutamine + HCO3- + H2O <=> 2 ADP + Orthophosphate + L-Glutamate + Carbamoyl phosphate (R00575, EC 6.3.5.5). Catalysed by carbamoyl-phosphate synthase large subunit: CARB (105972938); carbamoyl-phosphate synthase small subunit: CARA (105951120).
3. Carbamoyl phosphate <=> L-Citrulline. Reaction R01398 (OTC), as in step 1 of reaction sequence 72.
4. L-Citrulline <=> N-(L-Arginino)succinate. Reaction R01954 (105955249, 105956605), as in step 2 of reaction sequence 72.
5. N-(L-Arginino)succinate <=> L-Arginine. Reaction R01086 (105967306), as in step 3 of reaction sequence 72.
6. L-Arginine <=> CO2 + Ammonia. Reaction R13308. No gene is listed for this step.

Reaction sequence 103 (genes listed for only part of it):
1. D-Glucose 1-phosphate <=> UDP-glucose. Reaction R00289 (105956276, 105969474, USP, UGP3), as in step 1 of reaction sequence 44.
2. UDP-glucose <=> UDP-glucuronate. Reaction R00286 (105960928, 105971166), as in step 1 of reaction sequence 73.
3. UDP-glucuronate <=> beta-D-Glucuronoside. Reaction R01383. No gene is listed for this step.
4. beta-D-Glucuronoside <=> D-Glucuronate. Reaction R01478. No gene is listed for this step.
5. D-Glucuronate <=> L-Gulonate. L-Gulonate + NADP+ <=> D-Glucuronate + NADPH + H+ (R01481, EC 1.1.1.2). Catalysed by alcohol dehydrogenase (NADP+): CHLAKR (105952982), 105952983, 105952984.
6. L-Gulonate <=> L-Gulono-1,4-lactone. Reaction R02933. No gene is listed for this step.
7. L-Gulono-1,4-lactone => Ascorbate. L-Gulono-1,4-lactone + Oxygen <=> L-xylo-Hexulonolactone + Hydrogen peroxide (R03184, EC 1.1.3.8). Catalysed by L-gulonolactone oxidase: 105963955, GULLO3 (105967143). Then: Ascorbate <=> L-xylo-Hexulonolactone (R00647). Non-enzymatic. Alternatively: L-Gulono-1,4-lactone + Oxygen <=> Ascorbate + Hydrogen peroxide (R10053, EC 1.1.3.8). Catalysed by L-gulonolactone oxidase: 105963955, GULLO3.

The pathway described above: Metabolic pathways - Erythranthe guttata (spotted monkey flower)
KEGG pathway egt01100
